AGORA2 Pseudomonas aeruginosa PGPR2: Glycerophospholipid metabolism (part 2 of 2)
Organism: Pseudomonas aeruginosa PGPR2
177 reactions and 24 genes.
Reactions are grouped by the subsystem they have in other AGORA2 strains.

- CDP-1,2-dianteisoheptadecanoylglycerol (14-methyl-hexadecanoyl, anteiso-C17) + L-serine → CMP + H+ + Phosphatidylserine (14-methyl-hexadecanoyl, anteiso-C17) in the cytoplasm. anteisoheptadecanoyl-CDPdiacylglycerol-serine O-phosphatidyltransferase (EC 2.7.8.8), encoded by PGPR2_27070.
- H+ + Phosphatidylserine (14-methyl-hexadecanoyl, anteiso-C17) → CO2 + Phosphatidylethanolamine (14-methyl-hexadecanoyl, anteiso-C17) in the cytoplasm. anteisoheptadecanoyl-phosphatidylserine decarboxylase (EC 4.1.1.65), encoded by PGPR2_28440.
- Glycerol 3-phosphate + H+ + fa1coa,Iso-C14:0 CoA Isotetradecanoyl-CoA → 1-isotetradecanoyl-sn-glycerol 3-phosphate (12-methyl-tridecanoyl, iso-C14) + CoA in the cytoplasm. isotetradecanoyl-glycerol-3-phosphate O-acyltransferase (EC 2.3.1.15), encoded by PGPR2_08290 or (unknown gene and PGPR2_11820).
- 1-isotetradecanoyl-sn-glycerol 3-phosphate (12-methyl-tridecanoyl, iso-C14) + fa1coa,Iso-C14:0 CoA Isotetradecanoyl-CoA → CoA + H+ + 1,2-diisotetradecanoyl-sn-glycerol 3-phosphate (12-methyl-tridecanoyl, iso-C14) in the cytoplasm. isotetradecanoyl-1-acylglycerol-3-phosphate O-acyltransferase (EC 2.3.1.51), encoded by PGPR2_14840 or PGPR2_02300 or PGPR2_04065.
- CTP + H+ + 1,2-diisotetradecanoyl-sn-glycerol 3-phosphate (12-methyl-tridecanoyl, iso-C14) → CDP-1,2-diisotetradecanoylglycerol (12-methyl-tridecanoyl, iso-C14) + Diphosphate in the cytoplasm. isotetradecanoyl-phosphatidate cytidylyltransferase (EC 2.7.7.41), encoded by PGPR2_14845.
- CDP-1,2-diisotetradecanoylglycerol (12-methyl-tridecanoyl, iso-C14) + Glycerol 3-phosphate → CMP + H+ + Phosphatidylglycerophosphate (12-methyltridecanoyl, iso-C14) in the cytoplasm. isotetradecanoyl-CDPdiacylglycerolsn-glycerol-3-phosphate 3-phosphatidyltransferase (EC 2.7.8.5), encoded by PGPR2_14045 or PGPR2_14825.
- H2O + Phosphatidylglycerophosphate (12-methyltridecanoyl, iso-C14) → Phosphatidylglycerol (12-methyltridecanoyl, iso-C14) + phosphate in the cytoplasm. isotetradecanoyl-Phosphatidylglycerophosphate phosphohydrolase (EC 3.1.3.27), encoded by PGPR2_06425.
- CDP-1,2-diisotetradecanoylglycerol (12-methyl-tridecanoyl, iso-C14) + L-serine → CMP + H+ + Phosphatidylserine (12-methyl-tridecanoyl, iso-C14) in the cytoplasm. isotetradecanoyl-CDPdiacylglycerol-serine O-phosphatidyltransferase (EC 2.7.8.8), encoded by PGPR2_27070.
- H+ + Phosphatidylserine (12-methyl-tridecanoyl, iso-C14) → CO2 + Phosphatidylethanolamine (12-methyl-tridecanoyl, iso-C14) in the cytoplasm. isotetradecanoyl-phosphatidylserine decarboxylase (EC 4.1.1.65), encoded by PGPR2_28440.
- Glycerol 3-phosphate + H+ + fa3coa,Iso-C15:0 CoA Isopentadecanoyl-CoA → 1-isopentadecanoyl-sn-glycerol 3-phosphate (13-methyl-tetradecanoyl, iso-C15) + CoA in the cytoplasm. isopentadecanoyl-glycerol-3-phosphate O-acyltransferase (EC 2.3.1.15), encoded by PGPR2_08290 or (unknown gene and PGPR2_11820).
- 1-isopentadecanoyl-sn-glycerol 3-phosphate (13-methyl-tetradecanoyl, iso-C15) + fa3coa,Iso-C15:0 CoA Isopentadecanoyl-CoA → CoA + H+ + 1,2-diisopentadecanoyl-sn-glycerol 3-phosphate (13-methyl-tetradecanoyl, iso-C15) in the cytoplasm. isopentadecanoyl-1-acylglycerol-3-phosphate O-acyltransferase (EC 2.3.1.51), encoded by PGPR2_04065 or PGPR2_14840 or PGPR2_02300.
- CTP + H+ + 1,2-diisopentadecanoyl-sn-glycerol 3-phosphate (13-methyl-tetradecanoyl, iso-C15) → CDP-1,2-diisopentadecanoylglycerol (13-methyl-tetradecanoyl, iso-C15) + Diphosphate in the cytoplasm. isopentadecanoyl-phosphatidate cytidylyltransferase (EC 2.7.7.41), encoded by PGPR2_14845.
- CDP-1,2-diisopentadecanoylglycerol (13-methyl-tetradecanoyl, iso-C15) + Glycerol 3-phosphate → CMP + H+ + Phosphatidylglycerophosphate (13-methyltetradecanoyl, iso-C15) in the cytoplasm. isopentadecanoyl-CDPdiacylglycerolsn-glycerol-3-phosphate 3-phosphatidyltransferase (EC 2.7.8.5), encoded by PGPR2_14045 or PGPR2_14825.
- H2O + Phosphatidylglycerophosphate (13-methyltetradecanoyl, iso-C15) → Phosphatidylglycerol (13-methyltetradecanoyl, iso-C15) + phosphate in the cytoplasm. isopentadecanoyl-Phosphatidylglycerophosphate phosphohydrolase (EC 3.1.3.27), encoded by PGPR2_06425.
- CDP-1,2-diisopentadecanoylglycerol (13-methyl-tetradecanoyl, iso-C15) + L-serine → CMP + H+ + Phosphatidylserine (13-methyl-tetradecanoyl, iso-C15) in the cytoplasm. isopentadecanoyl-CDPdiacylglycerol-serine O-phosphatidyltransferase (EC 2.7.8.8), encoded by PGPR2_27070.
- H+ + Phosphatidylserine (13-methyl-tetradecanoyl, iso-C15) → CO2 + Phosphatidylethanolamine (13-methyl-tetradecanoyl, iso-C15) in the cytoplasm. isopentadecanoyl-phosphatidylserine decarboxylase (EC 4.1.1.65), encoded by PGPR2_28440.
- Glycerol 3-phosphate + H+ + fa6coa,Iso-C16:0 CoA Isohexadecanoyl-CoA → 1-isohexadecanoyl-sn-glycerol 3-phosphate (14-methyl-pentadecanoyl, iso-C16) + CoA in the cytoplasm. isohexadecanoyl-glycerol-3-phosphate O-acyltransferase (EC 2.3.1.15), encoded by PGPR2_08290 or (PGPR2_11820 and unknown gene).
- 1-isohexadecanoyl-sn-glycerol 3-phosphate (14-methyl-pentadecanoyl, iso-C16) + fa6coa,Iso-C16:0 CoA Isohexadecanoyl-CoA → CoA + H+ + 1,2-diisohexadecanoyl-sn-glycerol 3-phosphate (14-methyl-pentadecanoyl, iso-C16) in the cytoplasm. isohexadecanoyl-1-acylglycerol-3-phosphate O-acyltransferase (EC 2.3.1.51), encoded by PGPR2_14840 or PGPR2_02300 or PGPR2_04065.
- CTP + H+ + 1,2-diisohexadecanoyl-sn-glycerol 3-phosphate (14-methyl-pentadecanoyl, iso-C16) → CDP-1,2-diisohexadecanoylglycerol (14-methyl-pentadecanoyl, iso-C16) + Diphosphate in the cytoplasm. isohexadecanoyl-phosphatidate cytidylyltransferase (EC 2.7.7.41), encoded by PGPR2_14845.
- CDP-1,2-diisohexadecanoylglycerol (14-methyl-pentadecanoyl, iso-C16) + Glycerol 3-phosphate → CMP + H+ + Phosphatidylglycerophosphate (14-methylpentadecanoyl, iso-C16) in the cytoplasm. isohexadecanoyl-CDPdiacylglycerolsn-glycerol-3-phosphate 3-phosphatidyltransferase (EC 2.7.8.5), encoded by PGPR2_14045 or PGPR2_14825.
- H2O + Phosphatidylglycerophosphate (14-methylpentadecanoyl, iso-C16) → Phosphatidylglycerol (14-methylpentadecanoyl, iso-C16) + phosphate in the cytoplasm. isohexadecanoyl-Phosphatidylglycerophosphate phosphohydrolase (EC 3.1.3.27), encoded by PGPR2_06425.
- CDP-1,2-diisohexadecanoylglycerol (14-methyl-pentadecanoyl, iso-C16) + L-serine → CMP + H+ + Phosphatidylserine (14-methyl-pentadecanoyl, iso-C16) in the cytoplasm. isohexadecanoyl-CDPdiacylglycerol-serine O-phosphatidyltransferase (EC 2.7.8.8), encoded by PGPR2_27070.
- H+ + Phosphatidylserine (14-methyl-pentadecanoyl, iso-C16) → CO2 + Phosphatidylethanolamine (14-methyl-pentadecanoyl, iso-C16) in the cytoplasm. isohexadecanoyl-phosphatidylserine decarboxylase (EC 4.1.1.65), encoded by PGPR2_28440.
- Glycerol 3-phosphate + fa11coa, Iso-C17:0 CoA Isoheptadecanoyl-CoA → 1-isoheptadecanoyl-sn-glycerol 3-phosphate (15-methyl-hexadecanoyl, iso-C17) + CoA in the cytoplasm. isoheptadecanoyl-glycerol-3-phosphate O-acyltransferase (EC 2.3.1.15), encoded by PGPR2_08290 or (PGPR2_11820 and unknown gene).
- 1-isoheptadecanoyl-sn-glycerol 3-phosphate (15-methyl-hexadecanoyl, iso-C17) + fa11coa, Iso-C17:0 CoA Isoheptadecanoyl-CoA → CoA + 1,2-diisoheptadecanoyl-sn-glycerol 3-phosphate (15-methyl-hexadecanoyl, iso-C17) in the cytoplasm. isoheptadecanoyl-1-acylglycerol-3-phosphate O-acyltransferase (EC 2.3.1.51), encoded by PGPR2_02300 or PGPR2_14840 or PGPR2_04065.
- CTP + H+ + 1,2-diisoheptadecanoyl-sn-glycerol 3-phosphate (15-methyl-hexadecanoyl, iso-C17) → CDP-1,2-diisoheptadecanoylglycerol (15-methyl-hexadecanoyl, iso-C17) + Diphosphate in the cytoplasm. isoheptadecanoyl-phosphatidate cytidylyltransferase (EC 2.7.7.41), encoded by PGPR2_14845.
- CDP-1,2-diisoheptadecanoylglycerol (15-methyl-hexadecanoyl, iso-C17) + Glycerol 3-phosphate → CMP + H+ + Phosphatidylglycerophosphate (15-methyl-hexadecanoyl, iso-C17) in the cytoplasm. isoheptadecanoyl-CDPdiacylglycerolsn-glycerol-3-phosphate 3-phosphatidyltransferase (EC 2.7.8.5), encoded by PGPR2_14825 or PGPR2_14045.
- H2O + Phosphatidylglycerophosphate (15-methyl-hexadecanoyl, iso-C17) → Phosphatidylglycerol (15-methyl-hexadecanoyl, iso-C17) + phosphate in the cytoplasm. isoheptadecanoyl-Phosphatidylglycerophosphate phosphohydrolase (EC 3.1.3.27), encoded by PGPR2_06425.
- CDP-1,2-diisoheptadecanoylglycerol (15-methyl-hexadecanoyl, iso-C17) + L-serine → CMP + H+ + Phosphatidylserine (15-methyl-hexadecanoyl, iso-C17) in the cytoplasm. isoheptadecanoyl-CDPdiacylglycerol-serine O-phosphatidyltransferase (EC 2.7.8.8), encoded by PGPR2_27070.
- H+ + Phosphatidylserine (15-methyl-hexadecanoyl, iso-C17) → CO2 + Phosphatidylethanolamine (15-methyl-hexadecanoyl, iso-C17) in the cytoplasm. isoheptadecanoyl-phosphatidylserine decarboxylase (EC 4.1.1.65), encoded by PGPR2_28440.
- Glycerol 3-phosphate + NAD+ ⇌ Dihydroxyacetone phosphate + H+ + NADH in the cytoplasm. Glycerol-3-Phosphate Dehydrogenase (NAD) (EC 1.1.1.94), encoded by PGPR2_19885.
- Glycerol 3-phosphate + NADP+ → Dihydroxyacetone phosphate + H+ + NADPH in the cytoplasm. glycerol-3-phosphate dehydrogenase (NADP) (EC 1.1.1.94), encoded by PGPR2_19885.
- CDP-1,2-ditetradecanoylglycerol + L-serine → CMP + H+ + phosphatidylserine (ditetradecanoyl, n-C14:0) in the cytoplasm. Phosphatidylserine syntase (n-C14:0) (EC 2.7.8.8), encoded by PGPR2_27070.
- H+ + phosphatidylserine (ditetradecanoyl, n-C14:0) → CO2 + phosphatidylethanolamine (ditetradecanoyl, n-C14:0) in the cytoplasm. Phosphatidylserine decarboxylase (n-C14:0) (EC 4.1.1.65), encoded by PGPR2_28440.
- ATP + CoA + Pimelate → AMP + Pimeloyl-CoA + Diphosphate in the cytoplasm. 6-carboxyhexanoate-CoA ligase (EC 6.2.1.14), no gene assigned.
- 1,2-Diacyl-sn-glycerol (didodecanoyl, n-C12:0) + ATP → ADP + H+ + 1,2-didodecanoyl-sn-glycerol 3-phosphate in the cytoplasm. diacylglycerol kinase (n-C12:0) (EC 2.7.1.107), encoded by PGPR2_08625.
- 1,2-Diacyl-sn-glycerol (ditetradecanoyl, n-C14:0) + ATP → ADP + H+ + 1,2-ditetradecanoyl-sn-glycerol 3-phosphate in the cytoplasm. diacylglycerol kinase (n-C14:0) (EC 2.7.1.107), encoded by PGPR2_08625.
- 1,2-Diacyl-sn-glycerol (ditetradec-7-enoyl, n-C14:1) + ATP → ADP + H+ + 1,2-ditetradec-7-enoyl-sn-glycerol 3-phosphate in the cytoplasm. diacylglycerol kinase (n-C14:1) (EC 2.7.1.107), encoded by PGPR2_08625.
- 1,2-Diacyl-sn-glycerol (dihexadecanoyl, n-C16:0) + ATP → ADP + H+ + 1,2-dihexadecanoyl-sn-glycerol 3-phosphate in the cytoplasm. diacylglycerol kinase (n-C16:0) (EC 2.7.1.107), encoded by PGPR2_08625.
- 1,2-Diacyl-sn-glycerol (dihexadec-9-enoyl, n-C16:1) + ATP → ADP + H+ + 1,2-dihexadec-9-enoyl-sn-glycerol 3-phosphate in the cytoplasm. diacylglycerol kinase (n-C16:1) (EC 2.7.1.107), encoded by PGPR2_08625.
- 1,2-Diacyl-sn-glycerol (dioctadecanoyl, n-C18:0) + ATP → ADP + H+ + 1,2-dioctadecanoyl-sn-glycerol 3-phosphate in the cytoplasm. diacylglycerol kinase (n-C18:0) (EC 2.7.1.107), encoded by PGPR2_08625.
- 1,2-Diacyl-sn-glycerol (dioctadec-11-enoyl, n-C18:1) + ATP → ADP + H+ + 1,2-dioctadec-11-enoyl-sn-glycerol 3-phosphate in the cytoplasm. diacylglycerol kinase (n-C18:1) (EC 2.7.1.107), encoded by PGPR2_08625.
- sn-Glycero-3-phosphocholine + H2O → Choline + Glycerol 3-phosphate + H+ in the cytoplasm. Glycerophosphodiester Phosphodiesterase (Glycerophosphocholine) (EC 3.1.4.2, 3.1.4.46), encoded by PGPR2_27575 or PGPR2_11710 or PGPR2_04010 or PGPR2_15815.
- 1,2-Dianteisoheptadecanoyl-sn-glycerol + ATP → ADP + H+ + 1,2-dianteisoheptadecanoyl-sn-glycerol 3-phosphate (14-methyl-hexadecanoyl, anteiso-C17) in the cytoplasm. anteisoheptadecanoyl-Diacylglycerol kinase (EC 2.7.1.107), encoded by PGPR2_08625.
- 1,2-Dianteisopentadecanoyl-sn-glycerol + ATP → ADP + H+ + 1,2-dianteisopentadecanoyl-sn-glycerol 3-phosphate (12-methyl-tetradecanoyl, anteiso-C15) in the cytoplasm. anteisopentadecanoyl-Diacylglycerol kinase (EC 2.7.1.107), encoded by PGPR2_08625.
- 1,2-Diisoheptadecanoyl-sn-glycerol + ATP → ADP + H+ + 1,2-diisoheptadecanoyl-sn-glycerol 3-phosphate (15-methyl-hexadecanoyl, iso-C17) in the cytoplasm. isoheptadecanoyl-Diacylglycerol kinase (EC 2.7.1.107), encoded by PGPR2_08625.
- 1,2-Diisohexadecanoyl-sn-glycerol + ATP → ADP + H+ + 1,2-diisohexadecanoyl-sn-glycerol 3-phosphate (14-methyl-pentadecanoyl, iso-C16) in the cytoplasm. isohexadecanoyl-Diacylglycerol kinase (EC 2.7.1.107), encoded by PGPR2_08625.
- 1,2-Diisopentadecanoyl-sn-glycerol + ATP → ADP + H+ + 1,2-diisopentadecanoyl-sn-glycerol 3-phosphate (13-methyl-tetradecanoyl, iso-C15) in the cytoplasm. isopentadecanoyl-Diacylglycerol kinase (EC 2.7.1.107), encoded by PGPR2_08625.
- 1,2-Diisotetradecanoyl-sn-glycerol + ATP → ADP + H+ + 1,2-diisotetradecanoyl-sn-glycerol 3-phosphate (12-methyl-tridecanoyl, iso-C14) in the cytoplasm. isotetradecanoyl-Diacylglycerol kinase (EC 2.7.1.107), encoded by PGPR2_08625.
- 1-Acyl-sn-glycero-3-phosphoethanolamine (n-C12:0) + H2O → laurate + sn-Glycero-3-phosphoethanolamine + H+ in the cytoplasm. Lysophospholipase L1 (2-acylglycerophosphoethanolamine, n-C12:0) (EC 3.1.1.5), encoded by PGPR2_10085 or PGPR2_03800.
- sn-Glycero-3-phosphoethanolamine + H2O → Ethanolamine + Glycerol 3-phosphate + H+ in the cytoplasm. Glycerophosphodiester phosphodiesterase (Glycerophosphoethanolamine) (EC 3.1.4.46), encoded by PGPR2_11710 or PGPR2_04010 or PGPR2_27575 or PGPR2_15815.
- 1-Acyl-sn-glycero-3-phosphoethanolamine (n-C14:0) + H2O → sn-Glycero-3-phosphoethanolamine + H+ + tetradecanoate (n-C14:0) in the cytoplasm. Lysophospholipase L1 (2-acylglycerophosphoethanolamine, n-C14:0) (EC 3.1.1.5), encoded by PGPR2_10085 or PGPR2_03800.
- 1-Acyl-sn-glycero-3-phosphoethanolamine (n-C14:1) + H2O → sn-Glycero-3-phosphoethanolamine + H+ + tetradecenoate (n-C14:1) in the cytoplasm. Lysophospholipase L1 (2-acylglycerophosphoethanolamine, n-C14:1) (EC 3.1.1.5), encoded by PGPR2_10085 or PGPR2_03800.
- 1-Acyl-sn-glycero-3-phosphoethanolamine (n-C16:0) + H2O → sn-Glycero-3-phosphoethanolamine + H+ + Hexadecanoate (n-C16:0) in the cytoplasm. Lysophospholipase L1 (2-acylglycerophosphoethanolamine, n-C16:0) (EC 3.1.1.5), encoded by PGPR2_10085 or PGPR2_03800.
- 1-Acyl-sn-glycero-3-phosphoethanolamine (n-C16:1) + H2O → sn-Glycero-3-phosphoethanolamine + H+ + Hexadecenoate (n-C16:1) in the cytoplasm. Lysophospholipase L1 (2-acylglycerophosphoethanolamine, n-C16:1) (EC 3.1.1.5), encoded by PGPR2_10085 or PGPR2_03800.
- 1-Acyl-sn-glycero-3-phosphoethanolamine (n-C18:0) + H2O → sn-Glycero-3-phosphoethanolamine + H+ + octadecanoate (n-C18:0) in the cytoplasm. Lysophospholipase L1 (2-acylglycerophosphoethanolamine, n-C18:0) (EC 3.1.1.5), encoded by PGPR2_10085 or PGPR2_03800.
- 1-Acyl-sn-glycero-3-phosphoethanolamine (n-C18:1) + H2O → sn-Glycero-3-phosphoethanolamine + H+ + octadecenoate (n-C18:1) in the cytoplasm. Lysophospholipase L1 (2-acylglycerophosphoethanolamine, n-C18:1) (EC 3.1.1.5), encoded by PGPR2_03800 or PGPR2_10085.
- 1-Acyl-sn-glycero-3-phosphoglycerol (n-C12:0) + H2O → laurate + Glycerophosphoglycerol + H+ in the cytoplasm. Lysophospholipase L1 (2-acylglycerophosphoglycerol, n-C12:0) (EC 3.1.1.5), encoded by PGPR2_10085 or PGPR2_03800.
- Glycerophosphoglycerol + H2O → Glycerol 3-phosphate + Glycerol + H+ in the cytoplasm. Glycerophosphodiester phosphodiesterase (Glycerophosphoglycerol) (EC 3.1.4.46), encoded by PGPR2_04010 or PGPR2_11710 or PGPR2_27575 or PGPR2_15815.
- 1-Acyl-sn-glycero-3-phosphoglycerol (n-C14:0) + H2O → Glycerophosphoglycerol + H+ + tetradecanoate (n-C14:0) in the cytoplasm. Lysophospholipase L1 (2-acylglycerophosphoglycerol, n-C14:0) (EC 3.1.1.5), encoded by PGPR2_10085 or PGPR2_03800.
- 1-Acyl-sn-glycero-3-phosphoglycerol (n-C14:1) + H2O → Glycerophosphoglycerol + H+ + tetradecenoate (n-C14:1) in the cytoplasm. Lysophospholipase L1 (2-acylglycerophosphoglycerol, n-C14:1) (EC 3.1.1.5), encoded by PGPR2_10085 or PGPR2_03800.
- 1-Acyl-sn-glycero-3-phosphoglycerol (n-C16:0) + H2O → Glycerophosphoglycerol + H+ + Hexadecanoate (n-C16:0) in the cytoplasm. Lysophospholipase L1 (2-acylglycerophosphoglycerol, n-C16:0) (EC 3.1.1.5), encoded by PGPR2_03800 or PGPR2_10085.
- 1-Acyl-sn-glycero-3-phosphoglycerol (n-C16:1) + H2O → Glycerophosphoglycerol + H+ + Hexadecenoate (n-C16:1) in the cytoplasm. Lysophospholipase L1 (2-acylglycerophosphoglycerol, n-C16:1) (EC 3.1.1.5), encoded by PGPR2_03800 or PGPR2_10085.
- 1-Acyl-sn-glycero-3-phosphoglycerol (n-C18:0) + H2O → Glycerophosphoglycerol + H+ + octadecanoate (n-C18:0) in the cytoplasm. Lysophospholipase L1 (2-acylglycerophosphoglycerol, n-C18:0) (EC 3.1.1.5), encoded by PGPR2_10085 or PGPR2_03800.
- 1-Acyl-sn-glycero-3-phosphoglycerol (n-C18:1) + H2O → Glycerophosphoglycerol + H+ + octadecenoate (n-C18:1) in the cytoplasm. Lysophospholipase L1 (2-acylglycerophosphoglycerol, n-C18:1) (EC 3.1.1.5), encoded by PGPR2_03800 or PGPR2_10085.
- 2-dodecanoyl-sn-glycerol 3-phosphate + H2O → laurate + Glycerol 3-phosphate + 2 H+ in the cytoplasm. Lysophospholipase L2 (2-acylglycerophosphotidate, n-C12:0) (EC 3.1.1.5), encoded by PGPR2_10085 or PGPR2_03800.
- 2-tetradecanoyl-sn-glycerol 3-phosphate + H2O → Glycerol 3-phosphate + 2 H+ + tetradecanoate (n-C14:0) in the cytoplasm. Lysophospholipase L2 (2-acylglycerophosphotidate, n-C14:0) (EC 3.1.1.5), encoded by PGPR2_10085 or PGPR2_03800.
- 2-tetradec-7-enoyl-sn-glycerol 3-phosphate + H2O → Glycerol 3-phosphate + 2 H+ + tetradecenoate (n-C14:1) in the cytoplasm. Lysophospholipase L2 (2-acylglycerophosphotidate, n-C14:1) (EC 3.1.1.5), encoded by PGPR2_10085 or PGPR2_03800.
- 2-hexadecanoyl-sn-glycerol 3-phosphate + H2O → Glycerol 3-phosphate + 2 H+ + Hexadecanoate (n-C16:0) in the cytoplasm. Lysophospholipase L2 (2-acylglycerophosphotidate, n-C16:0) (EC 3.1.1.5), encoded by PGPR2_03800 or PGPR2_10085.
- 2-hexadec-9-enoyl-sn-glycerol 3-phosphate + H2O → Glycerol 3-phosphate + 2 H+ + Hexadecenoate (n-C16:1) in the cytoplasm. Lysophospholipase L2 (2-acylglycerophosphotidate, n-C16:1) (EC 3.1.1.5), encoded by PGPR2_03800 or PGPR2_10085.
- 2-octadecanoyl-sn-glycerol 3-phosphate + H2O → Glycerol 3-phosphate + 2 H+ + octadecanoate (n-C18:0) in the cytoplasm. Lysophospholipase L2 (2-acylglycerophosphotidate, n-C18:0) (EC 3.1.1.5), encoded by PGPR2_03800 or PGPR2_10085.
- 2-octadec-11-enoyl-sn-glycerol 3-phosphate + H2O → Glycerol 3-phosphate + 2 H+ + octadecenoate (n-C18:1) in the cytoplasm. Lysophospholipase L2 (2-acylglycerophosphotidate, n-C18:1) (EC 3.1.1.5), encoded by PGPR2_03800 or PGPR2_10085.
- 2-Acyl-sn-glycero-3-phosphoethanolamine (n-C12:0) + H2O → laurate + sn-Glycero-3-phosphoethanolamine + H+ in the cytoplasm. Lysophospholipase L2 (2-acylglycerophosphoethanolamine, n-C12:0) (EC 3.1.1.5), encoded by PGPR2_03800 or PGPR2_10085.
- 2-Acyl-sn-glycero-3-phosphoethanolamine (n-C14:0) + H2O → sn-Glycero-3-phosphoethanolamine + H+ + tetradecanoate (n-C14:0) in the cytoplasm. Lysophospholipase L2 (2-acylglycerophosphoethanolamine, n-C14:0) (EC 3.1.1.5), encoded by PGPR2_03800 or PGPR2_10085.
- 2-Acyl-sn-glycero-3-phosphoethanolamine (n-C14:1) + H2O → sn-Glycero-3-phosphoethanolamine + H+ + tetradecenoate (n-C14:1) in the cytoplasm. Lysophospholipase L2 (2-acylglycerophosphoethanolamine, n-C14:1) (EC 3.1.1.5), encoded by PGPR2_03800 or PGPR2_10085.
- 2-Acyl-sn-glycero-3-phosphoethanolamine (n-C16:0) + H2O → sn-Glycero-3-phosphoethanolamine + H+ + Hexadecanoate (n-C16:0) in the cytoplasm. Lysophospholipase L2 (2-acylglycerophosphoethanolamine, n-C16:0) (EC 3.1.1.5), encoded by PGPR2_03800 or PGPR2_10085.
- 2-Acyl-sn-glycero-3-phosphoethanolamine (n-C16:1) + H2O → sn-Glycero-3-phosphoethanolamine + H+ + Hexadecenoate (n-C16:1) in the cytoplasm. Lysophospholipase L2 (2-acylglycerophosphoethanolamine, n-C16:1) (EC 3.1.1.5), encoded by PGPR2_03800 or PGPR2_10085.
- 2-Acyl-sn-glycero-3-phosphoethanolamine (n-C18:0) + H2O → sn-Glycero-3-phosphoethanolamine + H+ + octadecanoate (n-C18:0) in the cytoplasm. Lysophospholipase L2 (2-acylglycerophosphoethanolamine, n-C18:0) (EC 3.1.1.5), encoded by PGPR2_10085 or PGPR2_03800.
- 2-Acyl-sn-glycero-3-phosphoethanolamine (n-C18:1) + H2O → sn-Glycero-3-phosphoethanolamine + H+ + octadecenoate (n-C18:1) in the cytoplasm. Lysophospholipase L2 (2-acylglycerophosphoethanolamine, n-C18:1) (EC 3.1.1.5), encoded by PGPR2_03800 or PGPR2_10085.
- 2-Acyl-sn-glycero-3-phosphoglycerol (n-C12:0) + H2O → laurate + Glycerophosphoglycerol + H+ in the cytoplasm. Lysophospholipase L2 (2-acylglycerophosphoglycerol, n-C12:0) (EC 3.1.1.5), encoded by PGPR2_10085 or PGPR2_03800.
- 2-Acyl-sn-glycero-3-phosphoglycerol (n-C14:0) + H2O → Glycerophosphoglycerol + H+ + tetradecanoate (n-C14:0) in the cytoplasm. Lysophospholipase L2 (2-acylglycerophosphoglycerol, n-C14:0) (EC 3.1.1.5), encoded by PGPR2_10085 or PGPR2_03800.
- 2-Acyl-sn-glycero-3-phosphoglycerol (n-C14:1) + H2O → Glycerophosphoglycerol + H+ + tetradecenoate (n-C14:1) in the cytoplasm. Lysophospholipase L2 (2-acylglycerophosphoglycerol, n-C14:1) (EC 3.1.1.5), encoded by PGPR2_03800 or PGPR2_10085.
- 2-Acyl-sn-glycero-3-phosphoglycerol (n-C16:0) + H2O → Glycerophosphoglycerol + H+ + Hexadecanoate (n-C16:0) in the cytoplasm. Lysophospholipase L2 (2-acylglycerophosphoglycerol, n-C16:0) (EC 3.1.1.5), encoded by PGPR2_03800 or PGPR2_10085.
- 2-Acyl-sn-glycero-3-phosphoglycerol (n-C16:1) + H2O → Glycerophosphoglycerol + H+ + Hexadecenoate (n-C16:1) in the cytoplasm. Lysophospholipase L2 (2-acylglycerophosphoglycerol, n-C16:1) (EC 3.1.1.5), encoded by PGPR2_03800 or PGPR2_10085.
- 2-Acyl-sn-glycero-3-phosphoglycerol (n-C18:0) + H2O → Glycerophosphoglycerol + H+ + octadecanoate (n-C18:0) in the cytoplasm. Lysophospholipase L2 (2-acylglycerophosphoglycerol, n-C18:0) (EC 3.1.1.5), encoded by PGPR2_10085 or PGPR2_03800.
- 2-Acyl-sn-glycero-3-phosphoglycerol (n-C18:1) + H2O → Glycerophosphoglycerol + H+ + octadecenoate (n-C18:1) in the cytoplasm. Lysophospholipase L2 (2-acylglycerophosphoglycerol, n-C18:1) (EC 3.1.1.5), encoded by PGPR2_03800 or PGPR2_10085.